Nucleotide interconversion in Bacillus cereus VDM021
Subsystem of AGORA2 Bacillus cereus VDM021, a genome-scale metabolic model of Bacillus cereus VDM021, version 2.01. It holds 76 reactions and 71 genes.

reaction | equation | compartment | EC | gene rule | PMID
2,3-Cyclic UMP 3-nucleotidohydrolase | 2,3-cyclic UMP(1-) + Water => 3-UMP(2-) + proton | cytosol | 3.1.4.16 | WP_016131839.1 or KOY_RS21835 or KOY_RS16660 or KOY_RS19395 or WP_016133243.1 | -
2,3-Cyclic CMP 3-nucleotidohydrolase | 2,3-Cyclic CMP + Water => 3-cmp + proton | cytosol | 3.1.4.16 | WP_016131839.1 or KOY_RS21835 or KOY_RS16660 or KOY_RS19395 or WP_016133243.1 | -
2,3-Cyclic AMP 3-nucleotidohydrolase | 2,3-Cyclic AMP + Water => 3-AMP(2-) + proton | cytosol | 3.1.4.16 | KOY_RS19395 or KOY_RS16660 or WP_016133243.1 or KOY_RS21835 or WP_016131839.1 | -
2,3-Cyclic GMP 3-nucleotidohydrolase | 2,3-Cyclic GMP + Water => 3-GMP + proton | cytosol | 3.1.4.16 | KOY_RS21835 or WP_016131839.1 or KOY_RS19395 or KOY_RS16660 or WP_016133243.1 | -
Adenylate Kinase | AMP + ATP <=> 2 ADP | cytosol | 2.7.4.3 | 1085386.3.730_17.peg | -
adenylate kinase (Inorganic triphosphate) | AMP + triphosphate(5-) <=> ADP + Diphosphate | cytosol | 2.7.4.3 | WP_003194378.1 or KOY_RS25350 | -
Adentylate Kinase (GTP) | AMP + GTP <=> ADP + GDP | cytosol | 2.7.4.10, 2.7.4.4 | 1085386.3.730_17.peg | -
Adenylate Cyclase | ATP => 3,5-cyclic AMP(1-) + Diphosphate | cytosol | 4.6.1.1 | KOY_RS06160 or KOY_RS06160 | -
ADPribose Diphosphatase | ADPribose + Water => AMP + 2 proton + alpha-D-Ribose 5-phosphate | cytosol | 3.6.1.13 | KOY_RS21675 | -
3, 5-Bisphosphate Nucleotidase | Water + adenosine 3,5-bismonophosphate(4-) => AMP + hydrogenphosphate | cytosol | 3.1.3.7, 3.1.3.97 | - | -
ATPcytidine 5-Phosphotransferase | ATP + Cytidine => ADP + CMP + proton | cytosol | 2.7.1.213, 2.7.1.48 | KOY_RS23050 or (KOY_RS14520 or WP_016114323.1 or KOY_RS09015 or WP_003200515.1 or WP_016132948.1) | -
cytidine kinase (GTP) | Cytidine + GTP => CMP + GDP + proton | cytosol | 2.7.1.213, 2.7.1.48 | KOY_RS23050 or (KOY_RS14520 or WP_016114323.1 or WP_003200515.1 or KOY_RS09015 or WP_016132948.1) | -
Cytidylate Kinase (CMP) | ATP + CMP <=> ADP + CDP | cytosol | 2.7.4.14, 2.7.4.25 | WP_016132654.1 or KOY_RS07700 | -
adenylate kinase (CTP) | AMP + CTP <=> ADP + CDP | cytosol | - | 1085386.3.730_17.peg | -
Nucleoside-Diphosphate Kinase (ATP:CDP) | ATP + CDP <=> ADP + CTP | cytosol | 2.7.4.6 | KOY_RS07790 or WP_003206516.1 | -
ribonucleoside-triphosphate reductase (CTP) | CTP + Reduced thioredoxin => dCTP + Water + Oxidized thioredoxin | cytosol | 1.17.4.2 | KOY_RS08735 or KOY_RS19020 | -
adenylate kinase (dCTP) | AMP + dCTP <=> ADP + dCDP | cytosol | - | 1085386.3.730_17.peg | -
Cytidylate Kinase (dCMP) | ATP + dCMP <=> ADP + dCDP | cytosol | 2.7.4.13, 2.7.4.14, 2.7.4.25 | WP_016132654.1 or KOY_RS07700 | -
Nucleoside-Diphosphate Kinase (ATP:dCDP) | ATP + dCDP <=> ADP + dCTP | cytosol | 2.7.4.6 | KOY_RS07790 or WP_003206516.1 | -
Ribonucleoside-Diphosphate Reductase (CDP) | CDP + Reduced thioredoxin => dCDP + Water + Oxidized thioredoxin | cytosol | 1.17.4.1 | KOY_RS06970 and KOY_RS06985 and unknown gene | -
Deoxyuridine Kinase (ATP:Deoxyuridine) | ATP + Deoxyuridine => ADP + dUMP + proton | cytosol | 2.7.1.145, 2.7.1.21 | (WP_016112698.1 or KOY_RS02100) or WP_016114016.1 | -
Thymidylate Synthase | dUMP + 5,10-Methylenetetrahydrofolate => 7,8-Dihydrofolate + dTMP | cytosol | 2.1.1.45 | 1085386.3.2517_20.peg | -
DTMP Kinase | ATP + dTMP => ADP + dTDP | cytosol | 2.7.4.12, 2.7.4.13, 2.7.4.9 | KOY_RS14750 or WP_016116891.1 | -
adenylate kinase (dTTP) | AMP + dTTP <=> ADP + dTDP | cytosol | - | 1085386.3.730_17.peg | -
Nucleoside-Diphosphate Kinase (ATP:dTDP) | ATP + dTDP <=> ADP + dTTP | cytosol | 2.7.4.6 | KOY_RS07790 or WP_003206516.1 | -
ATP:dUMP Phosphotransferase | ATP + dUMP <=> ADP + dUDP | cytosol | 3.2.1.18 | (KOY_RS20530 or WP_016115993.1) or WP_016116891.1 | -
adenylate kinase (dUTP) | AMP + dUTP <=> ADP + dUDP | cytosol | - | 1085386.3.730_17.peg | -
Nucleoside-Diphosphate Kinase (ATP:dUDP) | ATP + dUDP <=> ADP + dUTP | cytosol | 2.7.4.6 | KOY_RS07790 or WP_003206516.1 | -
Deoxyuridine Phosphorylase | Deoxyuridine + hydrogenphosphate <=> 2-Deoxy-D-ribose 1-phosphate + uracil | cytosol | 2.4.2.1, 2.4.2.2, 2.4.2.3, 2.4.2.4 | (KOY_RS07535 or KOY_RS00195 or KOY_RS21635) or (WP_016133237.1 or KOY_RS09680 or KOY_RS21630 or WP_016114439.1) or (WP_016133238.1 or WP_016114052.1) | -
Inosine hydrolase | Water + Inosine => Hypoxanthine + D-ribose | cytosol | 3.2.2.8 | (KOY_RS18830 or KOY_RS11480 or KOY_RS14075 or KOY_RS15805) or WP_003200990.1 | -
hypoxanthine dehydrogenase | Water + Hypoxanthine + Nicotinamide adenine dinucleotide => proton + Nicotinamide adenine dinucleotide - reduced + Xanthine | cytosol | 1.17.1.4 | KOY_RS09690 or KOY_RS09695 or (KOY_RS09700 or WP_016114443.1) | -
Purine-Nucleoside Phosphorylase (Xanthosine) | hydrogenphosphate + xanthosine <=> alpha-D-Ribose 1-phosphate + Xanthine | cytosol | 2.4.2.-, 2.4.2.1 | (KOY_RS07535 or KOY_RS00195 or KOY_RS21635) or (WP_016114052.1 or WP_016133238.1) | -
Purine-Nucleoside Phosphorylase (Adenosine) | Adenosine + hydrogenphosphate <=> Adenine + alpha-D-Ribose 1-phosphate | cytosol | 2.4.2.1 | (KOY_RS21635 or KOY_RS00195 or KOY_RS07535) or (WP_016114052.1 or WP_016133238.1) | -
Nucleoside-Diphosphate Kinase (ATP:GDP) | ATP + GDP <=> ADP + GTP | cytosol | 2.7.4.6 | KOY_RS07790 or WP_003206516.1 | -
Nucleoside-Diphosphate Kinase (ATP:DIDP) | ATP + dIDP <=> ADP + dITP(4-) | cytosol | 2.7.4.6 | WP_003206516.1 | -
Nucleoside-Diphosphate Kinase (ATP:UDP) | ATP + UDP <=> ADP + UTP | cytosol | 2.7.4.6 | 1085386.3.1839_16.peg | -
CTP Synthase (NH3) | ATP + Ammonium + UTP => ADP + CTP + 2 proton + hydrogenphosphate | cytosol | 6.3.4.2 | KOY_RS02140 or (KOY_RS24180 or WP_016132103.1) | -
UTPcytidine 5-phosphotransferase | Cytidine + UTP => CMP + proton + UDP | cytosol | 2.7.1.48 | KOY_RS23050 or (WP_016132948.1 or KOY_RS09015 or WP_003200515.1 or KOY_RS14520 or WP_016114323.1) | -
ribonucleoside-triphosphate reductase (UTP) | Reduced thioredoxin + UTP => dUTP + Water + Oxidized thioredoxin | cytosol | 1.17.4.2 | KOY_RS08735 or KOY_RS19020 | -
Uridine triphosphate:AMP phosphotransferase | AMP + UTP <=> ADP + UDP | cytosol | 2.7.4.10 | 1085386.3.730_17.peg | -
ATP:nucleoside-phosphate phosphotransferase | ATP + Nucleoside phosphate <=> ADP + Nucleoside diphosphate | cytosol | - | KOY_RS20530 or WP_016115993.1 | -
NTP phosphohydrolase | Water + Nucleoside triphosphate <=> proton + Nucleoside diphosphate + hydrogenphosphate | cytosol | - | WP_016116508.1 | -
5-Nucleotidase (AMP) | AMP + Water => Adenosine + hydrogenphosphate | cytosol | 3.1.3.5 | KOY_RS07440 or KOY_RS21710 | -
Adenosine Kinase | Adenosine + ATP => ADP + AMP + proton | cytosol | 2.7.1.20, 2.7.1.74 | WP_016116579.1 or KOY_RS23945 | -
Ribonucleoside-Diphosphate Reductase (ADP) | ADP + Reduced thioredoxin => dADP + Water + Oxidized thioredoxin | cytosol | 1.17.4.1 | unknown gene and KOY_RS06970 and KOY_RS06985 | -
adenylate kinase (dATP) | AMP + dATP <=> ADP + dADP | cytosol | - | 1085386.3.730_17.peg | -
guanylate kinase (GMPdATP) | dATP + GMP <=> dADP + GDP | cytosol | 2.7.4.8 | WP_016115993.1 or KOY_RS20530 | -
Nucleoside-Diphosphate Kinase (ATP:dADP) | ATP + dADP <=> ADP + dATP | cytosol | 2.7.4.6 | KOY_RS07790 or WP_003206516.1 | -
ATP:AMP Phosphotransferase Ec:2.7.4.11 | ATP + dAMP(2-) <=> ADP + dADP | cytosol | 2.7.4.11 | WP_003194378.1 or KOY_RS25350 | -
Ribonucleoside-Diphosphate Reductase (GDP) | GDP + Reduced thioredoxin => dGDP + Water + Oxidized thioredoxin | cytosol | 1.17.4.1 | unknown gene and KOY_RS06970 and KOY_RS06985 | -
adenylate kinase (dGTP) | AMP + dGTP <=> ADP + dGDP | cytosol | - | 1085386.3.730_17.peg | -
Deoxyguanylate Kinase (dGMP:ATP) | ATP + dGMP <=> ADP + dGDP | cytosol | 2.7.4.12, 2.7.4.13, 2.7.4.8 | (KOY_RS20530 or WP_016115993.1) or (KOY_RS20530 or WP_016115993.1) | -
Nucleoside-Diphosphate Kinase (ATP:dGDP) | ATP + dGDP <=> ADP + dGTP | cytosol | 2.7.4.6 | KOY_RS07790 or WP_003206516.1 | -
Ribonucleoside-Diphosphate Reductase (UDP) | Reduced thioredoxin + UDP => dUDP + Water + Oxidized thioredoxin | cytosol | 1.17.4.1 | KOY_RS06970 and KOY_RS06985 and unknown gene | -
ribonucleoside-triphosphate reductase (ATP) | ATP + Reduced thioredoxin => dATP + Water + Oxidized thioredoxin | cytosol | 1.17.4.2 | KOY_RS08735 or KOY_RS19020 | -
ribonucleoside-triphosphate reductase (GTP) | GTP + Reduced thioredoxin => dGTP + Water + Oxidized thioredoxin | cytosol | 1.17.4.2 | KOY_RS08735 or KOY_RS19020 | -
Sulfate Adenylyltransferase | ATP + proton + sulfate => 5-adenylyl sulfate(2-) + Diphosphate | cytosol | 2.7.7.4 | 1085386.3.1266_4.peg or 1085386.3.1268_11.peg | -
Adenylyl-Sulfate Kinase | 5-adenylyl sulfate(2-) + ATP => ADP + proton + Phosphoadenosine phosphosulfate | cytosol | 2.7.1.25 | 1085386.3.1744.peg | -
Thymidine Kinase (ATP:Thymidine) | ATP + Thymidine => ADP + dTMP + proton | cytosol | 2.7.1.145, 2.7.1.21 | (WP_016112698.1 or KOY_RS02100) or WP_016114016.1 | -
UMP Kinase | ATP + UMP <=> ADP + UDP | cytosol | 2.7.4.14, 2.7.4.22, 2.7.4.4 | (KOY_RS25350 or WP_003194378.1) or (WP_016115993.1 or KOY_RS20530) | -
Adenylosuccinate Synthase | L-aspartate + GTP + IMP => N6-(1,2-Dicarboxyethyl)-AMP + GDP + 2 proton + hydrogenphosphate | cytosol | 6.3.4.4 | 1085386.3.583.peg | -
ITPcytidine 5-phosphotransferase | Cytidine + ITP(3-) => CMP + proton + IDP(3-) | cytosol | 2.7.4.14 | WP_016132654.1 or KOY_RS07700 | -
Nucleoside-Diphosphate Kinase (ATP:IDP) | ATP + IDP(3-) <=> ADP + ITP(3-) | cytosol | 2.7.4.6 | KOY_RS07790 or WP_003206516.1 | -
Deoxyadenosine Kinase | ATP + 2-deoxyadenosine => ADP + dAMP(2-) + proton | cytosol | 2.7.1.145, 2.7.1.74, 2.7.1.76 | (KOY_RS09430 or KOY_RS09425) and (WP_016116862.1 or KOY_RS09425 or KOY_RS09430) | -
5-Nucleotidase (dAMP) | dAMP(2-) + Water => 2-deoxyadenosine + hydrogenphosphate | cytosol | 3.1.3.5, 3.1.3.89 | KOY_RS21710 or KOY_RS07440 | -
Guanylate Kinase (GMP:ATP) | ATP + GMP <=> ADP + GDP | cytosol | 2.7.4.8 | (KOY_RS20530 or WP_016115993.1) or (KOY_RS20530 or WP_016115993.1) | -
GMP Reductase | GMP + 2 proton + Nicotinamide adenine dinucleotide phosphate - reduced => IMP + Nicotinamide adenine dinucleotide phosphate + Ammonium | cytosol | 1.7.1.7 | 1085386.3.572.peg | -
IMP Dehydrogenase | Water + IMP + Nicotinamide adenine dinucleotide => proton + Nicotinamide adenine dinucleotide - reduced + Xanthosine 5-phosphate | cytosol | 1.1.1.205 | 1085386.3.851_19.peg | -
GMP Synthase | ATP + L-glutamine + Water + Xanthosine 5-phosphate => AMP + L-glutamate + GMP + 2 proton + Diphosphate | cytosol | 6.3.5.2 | 1085386.3.613_17.peg | -
5-Nucleotidase (GMP) | GMP + Water => Guanosine + hydrogenphosphate | cytosol | 3.1.3.5 | KOY_RS21710 or KOY_RS07440 | -
Guanosine ribohydrolase | Guanosine + Water => Guanine + D-ribose | cytosol | 3.2.2.1 | KOY_RS11480 or KOY_RS18830 or KOY_RS15805 or KOY_RS14075 | -
Guanosine Aminohydrolase | Guanosine + Water + proton <=> Ammonium + xanthosine | cytosol | 3.5.4.15 | KOY_RS07300 or WP_016114006.1 | -
Xanthosine hydrolase | Water + xanthosine => D-ribose + Xanthine | cytosol | 3.2.2.8 | KOY_RS18830 or KOY_RS11480 or KOY_RS15805 or KOY_RS14075 | -
5-Nucleotidase (XMP) | Water + Xanthosine 5-phosphate => hydrogenphosphate + xanthosine | cytosol | 3.1.3.5 | KOY_RS07440 or KOY_RS21710 | -
5-Nucleotidase (dGMP) | dGMP + Water => Deoxyguanosine + hydrogenphosphate | cytosol | 3.1.3.5, 3.1.3.89 | KOY_RS07440 or KOY_RS21710 | -
ATP:Deoxyguanosine 5-Phosphotransferase | ATP + Deoxyguanosine => ADP + dGMP + proton | cytosol | 2.7.1.113 | ((KOY_RS09430 or KOY_RS09425) and (KOY_RS09430 or KOY_RS09425 or WP_016116862.1)) or (KOY_RS09430 or WP_016116862.1 or KOY_RS09425) | -

Genes: WP_016131839.1, KOY_RS21835, KOY_RS16660, KOY_RS19395, WP_016133243.1, 1085386.3.730_17.peg, WP_003194378.1, KOY_RS25350, KOY_RS06160, WP_016116579.1, KOY_RS23945, KOY_RS21675, 1085386.3.1744.peg, 1085386.3.583.peg, KOY_RS02140, KOY_RS24180, WP_016132103.1, KOY_RS23050, KOY_RS14520, WP_016114323.1, KOY_RS09015, WP_003200515.1, WP_016132948.1, WP_016132654.1, KOY_RS07700, KOY_RS09430, KOY_RS09425, WP_016116862.1, KOY_RS20530, WP_016115993.1, KOY_RS14750, WP_016116891.1, WP_016112698.1, KOY_RS02100, WP_016114016.1, KOY_RS07535, KOY_RS00195, KOY_RS21635, WP_016133237.1, KOY_RS09680, KOY_RS21630, WP_016114439.1, WP_016133238.1, WP_016114052.1, 1085386.3.572.peg, 1085386.3.613_17.peg, KOY_RS11480, KOY_RS18830, KOY_RS15805, KOY_RS14075, KOY_RS09690, KOY_RS09695, KOY_RS09700, WP_016114443.1, 1085386.3.851_19.peg, WP_003200990.1, KOY_RS07790, WP_003206516.1, 1085386.3.1839_16.peg, KOY_RS07440, KOY_RS21710, WP_016116508.1, KOY_RS06970, KOY_RS06985, KOY_RS08735, KOY_RS19020, 1085386.3.1266_4.peg, 1085386.3.1268_11.peg, 1085386.3.2517_20.peg, KOY_RS07300, WP_016114006.1